Pyruvate metabolism in Leptotrichia buccalis (strain ATCC 14201 / DSM 1135 / JCM 12969 / NCTC 10249)
Subsystem of Path2Models BMID000000140955, a genome-scale metabolic model of Leptotrichia buccalis (strain ATCC 14201 / DSM 1135 / JCM 12969 / NCTC 10249). It holds 31 reactions and 41 genes.
The model assigns no subsystems; reactions are grouped by the KEGG pathway of their KEGG reaction, so a group may be only a fragment of its pathway. Arrows are two-way because the pipeline did not curate directions.

1. acetyl-CoA:phosphate acetyltransferase, EC 2.3.1.8
   CoA + acetyl phosphate(2-) <-> acetyl-CoA(4-) + phosphate  (intracellular)
   Genes: Lebu_0327 or MetaCyc_GHCR_344_MONOMER or MetaCyc_GHCR_1647_MONOMER
   KEGG R00230

2. acetyl-CoA:enzyme N6-(dihydrolipoyl)lysine S-acetyltransferase, EC 2.3.1.12
   dihydrolipoylprotein + acetyl-CoA(4-) <-> CoA + [Dihydrolipoyllysine-residue acetyltransferase] S-acetyldihydrolipoyllysine  (intracellular)
   Genes: Lebu_0543 or Lebu_0541 or Lebu_0542 or Lebu_0545
   KEGG R02569

3. R03270, EC 1.2.4.1
   H(+) + [Dihydrolipoyllysine-residue acetyltransferase] S-acetyldihydrolipoyllysine + Thiamine diphosphate <-> 2-Hydroxyethyl-ThPP + Enzyme N6-(lipoyl)lysine  (intracellular)
   Genes: Lebu_0541 or Lebu_0542 or Lebu_0543 or Lebu_0545
   KEGG R03270

4. pyruvate:thiamin diphosphate acetaldehydetransferase (decarboxylating), EC 1.2.4.1, 2.2.1.6, 4.1.1.1
   H(+) + H(+) + pyruvate + Thiamine diphosphate <-> CO(2) + 2-Hydroxyethyl-ThPP  (intracellular)
   Genes: Lebu_0541 or Lebu_0542 or Lebu_1756 or Lebu_1757 or Lebu_0543 or Lebu_0545 or MetaCyc_GHCR_563_MONOMER
   KEGG R00014

5. ATP:oxaloacetate carboxy-lyase (transphosphorylating;phosphoenolpyruvate-forming), EC 4.1.1.49
   CO(2) + ADP + phosphoenolpyruvate <-> ATP + oxaloacetate  (intracellular)
   Genes: Lebu_2281 or Lebu_2104 or MetaCyc_GHCR_2346_MONOMER
   KEGG R00341

6. phosphate:oxaloacetate carboxy-lyase (adding phosphate;phosphoenolpyruvate-forming), EC 4.1.1.31
   H(+) + oxaloacetate + phosphate <-> CO(2) + H2O + phosphoenolpyruvate  (intracellular)
   Genes: Lebu_2104 or Lebu_2281
   KEGG R00345

7. oxaloacetate carboxy-lyase (pyruvate-forming), EC 1.1.1.38, 1.1.1.40, 4.1.1.-, 4.1.1.3
   H(+) + oxaloacetate <-> CO(2) + pyruvate  (intracellular)
   Genes: Lebu_2280 or MetaCyc_GHCR_2345_MONOMER
   KEGG R00217, R00219

8. (S)-malate:NAD+ oxidoreductase (decarboxylating), EC 1.1.1.38, 1.1.1.39, 1.1.1.40, 4.1.1.3
   NAD(+) + (S)-malate <-> NADH(2-) + CO(2) + pyruvate  (intracellular)
   Genes: Lebu_1156 or MetaCyc_GHCR_1183_MONOMER
   KEGG R00214

9. pyruvate:ferredoxin 2-oxidoreductase (CoA-acetylating), EC 1.2.7.-, 1.2.7.1
   H(+) + CO(2) + reduced ferredoxin + acetyl-CoA(4-) <-> CoA + oxidized ferredoxin + pyruvate  (intracellular)
   Genes: Lebu_0541 or Lebu_0542 or Lebu_0543 or Lebu_0545 or Lebu_1913 or Lebu_1948 or Lebu_0381 or MetaCyc_GHCR_398_MONOMER
   KEGG R01196

10. ATP:pyruvate 2-O-phosphotransferase, EC 2.7.1.40
   pyruvate + ATP <-> H(+) + ADP + phosphoenolpyruvate  (intracellular)
   Genes: Lebu_0874 or MetaCyc_GHCR_900_MONOMER
   KEGG R00200

11. NTP:pyruvate O2-phosphotransferase, EC 2.7.1.40
   pyruvate + ribonucleoside triphosphate <-> ribonucleoside diphosphate + phosphoenolpyruvate  (intracellular)
   Genes: Lebu_0874
   KEGG R02320

12. GTP:oxaloacetate carboxy-lyase (adding GTP;phosphoenolpyruvate-forming), EC 4.1.1.32
   H(+) + oxaloacetate + GTP <-> CO(2) + GDP(2-) + phosphoenolpyruvate  (intracellular)
   Genes: Lebu_2104 or Lebu_2281
   KEGG R00431

13. ITP:oxaloacetate carboxy-lyase (adding ITP; phosphoenolpyruvate-forming), EC 4.1.1.32, 4.1.1.49
   H(+) + CO(2) + phosphoenolpyruvate + IDP <-> ITP(3-) + oxaloacetate  (intracellular)
   Genes: Lebu_2104 or Lebu_2281
   KEGG R00726

14. Pyruvate:carbon-dioxide ligase (ADP-forming), EC 6.4.1.1
   pyruvate + ATP + bicarbonate <-> H(+) + oxaloacetate + ADP + phosphate  (intracellular)
   Genes: Lebu_2280
   KEGG R00344

15. (S)-malate:NAD+ oxidoreductase, EC 1.1.1.299, 1.1.1.37, 1.1.1.38
   H(+) + NADH(2-) + oxaloacetate <-> NAD(+) + (S)-malate  (intracellular)
   Genes: MetaCyc_GHCR_1715_MONOMER
   KEGG R00342

16. (S)-Malate:NADP+ oxidoreductase(oxaloacetate-decarboxylating), EC 1.1.1.38, 1.1.1.39, 1.1.1.40, 4.1.1.3
   CO(2) + pyruvate + NADPH <-> NADP(+) + (S)-malate  (intracellular)
   Genes: MetaCyc_GHCR_1183_MONOMER
   KEGG R00216

17. (S)-malate hydro-lyase (fumarate-forming), EC 4.2.1.2
   H2O + fumarate(2-) <-> (S)-malate  (intracellular)
   KEGG R01082

18. Acetaldehyde:NADP+ oxidoreductase, EC 1.2.1.3, 1.2.1.4, 1.2.1.5
   H2O + NADP(+) + acetaldehyde <-> 2 H(+) + acetate + NADPH  (intracellular)
   Genes: MetaCyc_GHCR_75_MONOMER
   KEGG R00711

19. ATP:acetate phosphotransferase, EC 2.7.2.1, 2.7.2.15
   acetyl phosphate(2-) + ADP <-> acetate + ATP  (intracellular)
   Genes: Lebu_0328 or MetaCyc_GHCR_345_MONOMER
   KEGG R00315

20. diphosphate:acetate phosphotransferase, EC 2.7.2.12
   acetyl phosphate(2-) + phosphate <-> diphosphate(3-) + acetate  (intracellular)
   Genes: Lebu_0328
   KEGG R00320

21. Acetaldehyde:NAD+ oxidoreductase, EC 1.17.1.4, 1.2.1.18, 1.2.1.19, 1.2.1.21, 1.2.1.22, 1.2.1.24, 1.2.1.28, 1.2.1.3, 1.2.1.31, 1.2.1.32, 1.2.1.36, 1.2.1.39, 1.2.1.41, 1.2.1.46, 1.2.1.47, 1.2.1.48, 1.2.1.5, 1.2.1.69, 1.2.1.8, 1.5.1.12
   H2O + acetaldehyde + NAD(+) <-> 2 H(+) + NADH(2-) + acetate  (intracellular)
   Genes: MetaCyc_GHCR_75_MONOMER or MetaCyc_GHCR_2122_MONOMER
   KEGG R00710

22. Acetate:CoA ligase (ADP-forming), EC 6.2.1.13
   CoA + acetate + ATP <-> acetyl-CoA(4-) + ADP + phosphate  (intracellular)
   KEGG R00229

23. acetyl-CoA:3-methyl-2-oxobutanoate C-acetyltransferase (thioester-hydrolysing, carboxymethyl-forming), EC 2.3.3.13, 4.1.3.12
   H2O + acetyl-CoA(4-) + 3-methyl-2-oxobutanoate <-> H(+) + CoA + (2S)-2-isopropylmalate(2-)  (intracellular)
   Genes: Lebu_1753 or MetaCyc_GHCR_1781_MONOMER
   KEGG R01213

24. Acetyl-CoA:formate C-acetyltransferase, EC 1.97.1.4, 2.3.1.54
   CoA + pyruvate <-> acetyl-CoA(4-) + formate  (intracellular)
   Genes: Lebu_1913 or Lebu_1948 or Lebu_0541 or Lebu_0542 or Lebu_0543 or Lebu_0545 or MetaCyc_GHCR_1952_MONOMER or MetaCyc_GHCR_1988_MONOMER
   KEGG R00212

25. acetaldehyde:NAD+ oxidoreductase (CoA-acetylating), EC 1.2.1.10
   H(+) + NADH(2-) + acetyl-CoA(4-) <-> CoA + acetaldehyde + NAD(+)  (intracellular)
   Genes: Lebu_2076 or MetaCyc_GHCR_75_MONOMER or MetaCyc_GHCR_2122_MONOMER
   KEGG R00228

26. enzyme N6-(dihydrolipoyl)lysine:NAD+ oxidoreductase, EC 1.8.1.4
   H(+) + NADH(2-) + Enzyme N6-(lipoyl)lysine <-> dihydrolipoylprotein + NAD(+)  (intracellular)
   Genes: Lebu_0545 or Lebu_0541 or Lebu_0542 or Lebu_0543
   KEGG R07618

27. (R)-Lactate:NAD+ oxidoreductase, EC 1.1.1.28
   H(+) + NADH(2-) + pyruvate <-> (R)-lactate + NAD(+)  (intracellular)
   Genes: Lebu_0987 or MetaCyc_GHCR_1013_MONOMER
   KEGG R00704

28. (S)-Lactate:NAD+ oxidoreductase, EC 1.1.1.27
   H(+) + NADH(2-) + pyruvate <-> (S)-lactate + NAD(+)  (intracellular)
   KEGG R00703

29. Acetyl-CoA:carbon-dioxide ligase (ADP-forming), EC 6.4.1.2
   H(+) + malonyl-CoA(5-) + ADP + phosphate <-> acetyl-CoA(4-) + ATP + bicarbonate  (intracellular)
   Genes: Lebu_0170 or Lebu_1843 or Lebu_1844 or Lebu_1932
   KEGG R00742

30. ATP:pyruvate,water phosphotransferase, EC 2.7.9.2
   H2O + pyruvate + ATP <-> 2 H(+) + AMP + phosphoenolpyruvate + phosphate  (intracellular)
   Genes: Lebu_0874
   KEGG R00199

31. (R)-S-Lactoylglutathione methylglyoxal-lyase (isomerizing), EC 4.4.1.5
   methylglyoxal + glutathione <-> (R)-S-lactoylglutathionate(1-)  (intracellular)
   Genes: Lebu_0185 or Lebu_0651
   KEGG R02530

Genes: Lebu_0541, Lebu_0542, Lebu_1756, Lebu_1757, Lebu_0543, Lebu_0545, MetaCyc_GHCR_563_MONOMER, Lebu_0874, MetaCyc_GHCR_900_MONOMER, Lebu_2281, Lebu_2104, MetaCyc_GHCR_2346_MONOMER, Lebu_1753, MetaCyc_GHCR_1781_MONOMER, Lebu_0327, MetaCyc_GHCR_344_MONOMER, MetaCyc_GHCR_1647_MONOMER, Lebu_0328, MetaCyc_GHCR_345_MONOMER, Lebu_0185, Lebu_0651, Lebu_0987, MetaCyc_GHCR_1013_MONOMER, Lebu_2280, MetaCyc_GHCR_2345_MONOMER, Lebu_1156, MetaCyc_GHCR_1183_MONOMER, Lebu_1913, Lebu_1948, MetaCyc_GHCR_1952_MONOMER, MetaCyc_GHCR_1988_MONOMER, Lebu_2076, MetaCyc_GHCR_75_MONOMER, MetaCyc_GHCR_2122_MONOMER, Lebu_0170, Lebu_1843, Lebu_1844, Lebu_1932, Lebu_0381, MetaCyc_GHCR_398_MONOMER, MetaCyc_GHCR_1715_MONOMER